A KEGG organism pathway
Organism: Mycoplasmopsis bovis HB0801 (Prokaryotes > Bacteria > Mycoplasmatota > Mycoplasmopsis)
Derived from the reference map by orthology, which does not show that the pathway is active here.

[Reaction sequence 1 (genes listed for only part of it)]
1) UMP <=> UDP. ATP + UMP <=> ADP + UDP (R00158, EC 2.7.4.22). Catalysed by uridylate kinase: pyrH (Mbov_0051).
2) UDP <=> UTP. Reaction R00156. No gene is listed for this step.
3) UTP => CTP. ATP + UTP + Ammonia <=> ADP + Orthophosphate + CTP (R00571, EC 6.3.4.2). Catalysed by CTP synthase: Mbov_0255. Alternatively: ATP + UTP + L-Glutamine + H2O <=> ADP + Orthophosphate + CTP + L-Glutamate (R00573, EC 6.3.4.2). Catalysed by CTP synthase: Mbov_0255.
4) CTP <=> CDP. Reaction R00570. No gene is listed for this step.

[Further reactions]
dTMP => dTDP. ATP + dTMP <=> ADP + dTDP (R02094, EC 2.7.4.9). Catalysed by dTMP kinase: tmk (Mbov_0771).
Inosine <=> Hypoxanthine. Inosine + Orthophosphate <=> Hypoxanthine + alpha-D-Ribose 1-phosphate (R01863, EC 2.4.2.1). Catalysed by purine-nucleoside phosphorylase: deoD (Mbov_0369), deoD (Mbov_0588).
AMP <=> ADP. ATP + AMP <=> 2 ADP (R00127, EC 2.7.4.3). Catalysed by adenylate kinase: adk (Mbov_0603).
GMP <=> GDP. ATP + GMP <=> ADP + GDP (R00332, EC 2.7.4.8). Catalysed by guanylate kinase: gmk (Mbov_0231).
Guanosine <=> Guanine. Guanosine + Orthophosphate <=> Guanine + alpha-D-Ribose 1-phosphate (R02147, EC 2.4.2.1). Catalysed by purine-nucleoside phosphorylase: deoD.
Adenine <=> AMP. AMP + Diphosphate <=> Adenine + 5-Phospho-alpha-D-ribose 1-diphosphate (R00190, EC 2.4.2.7). Catalysed by adenine phosphoribosyltransferase: apt (Mbov_0783).
Hypoxanthine => IMP. IMP + Diphosphate <=> Hypoxanthine + 5-Phospho-alpha-D-ribose 1-diphosphate (R01132, EC 2.4.2.8). Catalysed by hypoxanthine phosphoribosyltransferase: hpt (Mbov_0404).
Deoxyguanosine <=> Guanine. Deoxyguanosine + Orthophosphate <=> Guanine + 2-Deoxy-D-ribose 1-phosphate (R01969, EC 2.4.2.1). Catalysed by purine-nucleoside phosphorylase: deoD.
Guanine => GMP. GMP + Diphosphate <=> Guanine + 5-Phospho-alpha-D-ribose 1-diphosphate (R01229, EC 2.4.2.8). Catalysed by hypoxanthine phosphoribosyltransferase: hpt.
dGMP <=> dGDP. ATP + dGMP <=> ADP + dGDP (R02090, EC 2.7.4.8). Catalysed by guanylate kinase: gmk.
Uracil => UMP. UMP + Diphosphate <=> Uracil + 5-Phospho-alpha-D-ribose 1-diphosphate (R00966, EC 2.4.2.9). Catalysed by uracil phosphoribosyltransferase: upp (Mbov_0430).
Uridine <=> Uracil. Uridine + Orthophosphate <=> Uracil + alpha-D-Ribose 1-phosphate (R01876, EC 2.4.2.2). Catalysed by pyrimidine-nucleoside phosphorylase: deoA (Mbov_0589).
CMP <=> CDP. ATP + CMP <=> ADP + CDP (R00512, EC 2.7.4.25). Catalysed by CMP/dCMP kinase: cmk (Mbov_0815).
Cytidine => Uridine. Cytidine + H2O <=> Uridine + Ammonia (R01878, EC 3.5.4.5). Catalysed by cytidine deaminase: cdd (Mbov_0124).
Cytidine <=> Cytosine. Cytidine + Orthophosphate <=> Cytosine + alpha-D-Ribose 1-phosphate (R02296, EC 2.4.2.2). Catalysed by pyrimidine-nucleoside phosphorylase: deoA.
dUMP => dUDP. ATP + dUMP <=> ADP + dUDP (R02098, EC 2.7.4.9). Catalysed by dTMP kinase: tmk.
Deoxyuridine => dUMP. ATP + Deoxyuridine <=> ADP + dUMP (R02099, EC 2.7.1.21). Catalysed by thymidine kinase: tdk (Mbov_0788).
dCMP <=> dCDP. ATP + dCMP <=> ADP + dCDP (R01665, EC 2.7.4.25). Catalysed by CMP/dCMP kinase: cmk.
Deoxycytidine => Deoxyuridine. Deoxycytidine + H2O <=> Deoxyuridine + Ammonia (R02485, EC 3.5.4.5). Catalysed by cytidine deaminase: cdd.
Thymidine => dTMP. ATP + Thymidine <=> ADP + dTMP (R01567, EC 2.7.1.21). Catalysed by thymidine kinase: tdk.
Thymidine <=> Thymine. Thymidine + Orthophosphate <=> Thymine + 2-Deoxy-D-ribose 1-phosphate (R01570, EC 2.4.2.2). Catalysed by pyrimidine-nucleoside phosphorylase: deoA.
Adenosine <=> Adenine. Adenosine + Orthophosphate <=> Adenine + alpha-D-Ribose 1-phosphate (R01561, EC 2.4.2.1). Catalysed by purine-nucleoside phosphorylase: deoD.
Xanthine => Xanthosine 5'-phosphate. Xanthosine 5'-phosphate + Diphosphate <=> Xanthine + 5-Phospho-alpha-D-ribose 1-diphosphate (R02142, EC 2.4.2.8). Catalysed by hypoxanthine phosphoribosyltransferase: hpt.
Xanthosine <=> Xanthine. Xanthosine + Orthophosphate <=> Xanthine + alpha-D-Ribose 1-phosphate (R02297, EC 2.4.2.1). Catalysed by purine-nucleoside phosphorylase: deoD.
Deoxyinosine <=> Hypoxanthine. Deoxyinosine + Orthophosphate <=> Hypoxanthine + 2-Deoxy-D-ribose 1-phosphate (R02748, EC 2.4.2.1). Catalysed by purine-nucleoside phosphorylase: deoD.
dAMP <=> dADP. ATP + dAMP <=> ADP + dADP (R01547, EC 2.7.4.3). Catalysed by adenylate kinase: adk.
Deoxyadenosine <=> Adenine. Deoxyadenosine + Orthophosphate <=> Adenine + 2-Deoxy-D-ribose 1-phosphate (R02557, EC 2.4.2.1). Catalysed by purine-nucleoside phosphorylase: deoD.

Name of this pathway: Nucleotide metabolism - Mycoplasmopsis bovis HB0801
KEGG pathway mbi01232
Class: Pathway map
